One subsystem of blankName (saracardoso/Metabolic_Models), a genome-scale metabolic model of Homo sapiens: 35 reactions and 21 genes.

1. MAR05258
   albumin + 608 ATP + 1216 H2O → 608 ADP + 63 alanine + 27 arginine + 17 asparagine + 36 aspartate + 35 cysteine + 62 glutamate + 20 glutamine + 13 glycine + 619 H+ + 16 histidine + 9 isoleucine + 64 leucine + 60 lysine + 7 methionine + 35 phenylalanine + 608 Pi + 24 proline + 28 serine + 29 threonine + 2 tryptophan + 19 tyrosine + 43 valine  (cytosol)
   Genes: ALB Closed in the default model.

2. MAR05259
   albumin [lysosome] + 608 ATP [lysosome] + 1216 H2O [lysosome] → 608 ADP [lysosome] + 63 alanine [lysosome] + 27 arginine [lysosome] + 17 asparagine [lysosome] + 36 aspartate [lysosome] + 35 cysteine [lysosome] + 62 glutamate [lysosome] + 20 glutamine [lysosome] + 13 glycine [lysosome] + 619 H+ [cytosol] + 16 histidine [lysosome] + 9 isoleucine [lysosome] + 64 leucine [lysosome] + 60 lysine [lysosome] + 7 methionine [lysosome] + 35 phenylalanine [lysosome] + 608 Pi [lysosome] + 24 proline [lysosome] + 28 serine [lysosome] + 29 threonine [lysosome] + 2 tryptophan [lysosome] + 19 tyrosine [lysosome] + 43 valine [lysosome]
   Genes: CTSA or CTSG or LGMN or CTSZ or CTSH or CTSC or CTSD or NAPSA or CTSL or CTSV or CTSK or CTSS or CTSB or TPP1 or CTSW or CTSF or CTSE or CTSO Closed in the default model.

3. MAR05260
   antichymotrypsin + 422 ATP + 844 H2O → 422 ADP + 34 alanine + 16 arginine + 19 asparagine + 25 aspartate + 3 cysteine + 29 glutamate + 17 glutamine + 16 glycine + 434 H+ + 9 histidine + 20 isoleucine + 59 leucine + 26 lysine + 14 methionine + 25 phenylalanine + 422 Pi + 16 proline + 30 serine + 29 threonine + 3 tryptophan + 9 tyrosine + 24 valine  (cytosol) Closed in the default model.

4. MAR05261
   antichymotrypsin + 422 ATP + 844 H2O → 422 ADP + 34 alanine + 16 arginine + 19 asparagine + 25 aspartate + 3 cysteine + 29 glutamate + 17 glutamine + 16 glycine + 434 H+ + 9 histidine + 20 isoleucine + 59 leucine + 26 lysine + 14 methionine + 25 phenylalanine + 422 Pi + 16 proline + 30 serine + 29 threonine + 3 tryptophan + 9 tyrosine + 24 valine  (lysosome)
   Genes: CTSA or CTSG or LGMN or CTSZ or CTSH or CTSC or CTSD or NAPSA or CTSL or CTSV or CTSK or CTSS or CTSB or TPP1 or CTSW or CTSF or CTSE or CTSO Closed in the default model.

5. MAR05262
   antitrypsin + 417 ATP + 834 H2O → 417 ADP + 26 alanine + 7 arginine + 19 asparagine + 24 aspartate + 3 cysteine + 32 glutamate + 18 glutamine + 24 glycine + 432 H+ + 13 histidine + 20 isoleucine + 51 leucine + 34 lysine + 10 methionine + 27 phenylalanine + 417 Pi + 19 proline + 25 serine + 30 threonine + 3 tryptophan + 6 tyrosine + 27 valine  (cytosol) Closed in the default model.

6. MAR05263
   antitrypsin + 417 ATP + 834 H2O → 417 ADP + 26 alanine + 7 arginine + 19 asparagine + 24 aspartate + 3 cysteine + 32 glutamate + 18 glutamine + 24 glycine + 432 H+ + 13 histidine + 20 isoleucine + 51 leucine + 34 lysine + 10 methionine + 27 phenylalanine + 417 Pi + 19 proline + 25 serine + 30 threonine + 3 tryptophan + 6 tyrosine + 27 valine  (lysosome)
   Genes: CTSA or CTSG or LGMN or CTSZ or CTSH or CTSC or CTSD or NAPSA or CTSL or CTSV or CTSK or CTSS or CTSB or TPP1 or CTSW or CTSF or CTSE or CTSO Closed in the default model.

7. MAR05264
   apoB100 + 4560 ATP + 9120 H2O → 4560 ADP + 275 alanine + 150 arginine + 247 asparagine + 233 aspartate + 25 cysteine + 298 glutamate + 230 glutamine + 207 glycine + 4584 H+ + 115 histidine + 285 isoleucine + 533 leucine + 357 lysine + 79 methionine + 224 phenylalanine + 4560 Pi + 171 proline + 392 serine + 300 threonine + 37 tryptophan + 151 tyrosine + 252 valine  (cytosol) Closed in the default model.

8. MAR05265
   apoB100 + 4560 ATP + 9120 H2O → 4560 ADP + 275 alanine + 150 arginine + 247 asparagine + 233 aspartate + 25 cysteine + 298 glutamate + 230 glutamine + 207 glycine + 4584 H+ + 115 histidine + 285 isoleucine + 533 leucine + 357 lysine + 79 methionine + 224 phenylalanine + 4560 Pi + 171 proline + 392 serine + 300 threonine + 37 tryptophan + 151 tyrosine + 252 valine  (lysosome)
   Genes: CTSA or CTSG or LGMN or CTSZ or CTSH or CTSC or CTSD or NAPSA or CTSL or CTSV or CTSK or CTSS or CTSB or TPP1 or CTSW or CTSF or CTSE or CTSO

9. MAR05266
   apo-[ACP] + 123 ATP + 246 H2O → 123 ADP + 11 alanine + 9 arginine + asparagine + 8 aspartate + 2 cysteine + 5 glutamate + 7 glutamine + 6 glycine + 123 H+ + histidine + 4 isoleucine + 20 leucine + 4 lysine + 5 methionine + 3 phenylalanine + 123 Pi + 9 proline + 8 serine + 6 threonine + 4 tyrosine + 11 valine  (cytosol) Closed in the default model.

10. MAR05267
   86 ATP + 172 H2O + mitoApo-[ACP] → 86 ADP + 3 alanine + arginine + asparagine + 13 aspartate + cysteine + 9 glutamate + 3 glutamine + 3 glycine + 100 H+ + histidine + 8 isoleucine + 10 leucine + 7 lysine + 5 methionine + 3 phenylalanine + 86 Pi + 5 proline + 3 serine + threonine + 4 tyrosine + 6 valine  (mitochondria) Closed in the default model.

11. MAR05268
   apoC1 + 82 ATP + 164 H2O → 82 ADP + 5 alanine + 4 arginine + asparagine + 4 aspartate + 8 glutamate + 3 glutamine + 3 glycine + 81 H+ + 4 isoleucine + 12 leucine + 9 lysine + 2 methionine + 4 phenylalanine + 82 Pi + 4 proline + 9 serine + 3 threonine + tryptophan + 7 valine  (cytosol) Closed in the default model.

12. MAR05269
   apoC2 + 100 ATP + 200 H2O → 100 ADP + 7 alanine + 2 arginine + asparagine + 4 aspartate + 8 glutamate + 8 glutamine + 5 glycine + 104 H+ + isoleucine + 15 leucine + 6 lysine + 3 methionine + 4 phenylalanine + 100 Pi + 5 proline + 9 serine + 10 threonine + tryptophan + 5 tyrosine + 7 valine  (cytosol) Closed in the default model.

13. MAR05270
   apoC3 + 98 ATP + 196 H2O → 98 ADP + 15 alanine + 4 arginine + 7 aspartate + 5 glutamate + 6 glutamine + 3 glycine + 100 H+ + histidine + 11 leucine + 6 lysine + 3 methionine + 4 phenylalanine + 98 Pi + 3 proline + 12 serine + 5 threonine + 3 tryptophan + 2 tyrosine + 9 valine  (cytosol) Closed in the default model.

14. MAR05271
   2673 ATP + fibrinogen + 5346 H2O → 2673 ADP + 134 alanine + 134 arginine + 138 asparagine + 176 aspartate + 48 cysteine + 186 glutamate + 110 glutamine + 262 glycine + 2747 H+ + 62 histidine + 104 isoleucine + 166 leucine + 154 lysine + 48 methionine + 98 phenylalanine + 2673 Pi + 114 proline + 278 serine + 182 threonine + 60 tryptophan + 98 tyrosine + 122 valine  (cytosol) Closed in the default model.

15. MAR05272
   2673 ATP + fibrinogen + 5346 H2O → 2673 ADP + 134 alanine + 134 arginine + 138 asparagine + 176 aspartate + 48 cysteine + 186 glutamate + 110 glutamine + 262 glycine + 2747 H+ + 62 histidine + 104 isoleucine + 166 leucine + 154 lysine + 48 methionine + 98 phenylalanine + 2673 Pi + 114 proline + 278 serine + 182 threonine + 60 tryptophan + 98 tyrosine + 122 valine  (lysosome)
   Genes: CTSA or CTSG or LGMN or CTSZ or CTSH or CTSC or CTSD or NAPSA or CTSL or CTSV or CTSK or CTSS or CTSB or TPP1 or CTSW or CTSF or CTSE or CTSO Closed in the default model.

16. MAR05273
   405 ATP + 810 H2O + haptoglobin → 405 ADP + 30 alanine + 9 arginine + 21 asparagine + 25 aspartate + 12 cysteine + 25 glutamate + 17 glutamine + 31 glycine + 411 H+ + 13 histidine + 18 isoleucine + 31 leucine + 35 lysine + 5 methionine + 8 phenylalanine + 405 Pi + 21 proline + 18 serine + 22 threonine + 8 tryptophan + 21 tyrosine + 36 valine  (cytosol) Closed in the default model.

17. MAR05274
   405 ATP + 810 H2O + haptoglobin → 405 ADP + 30 alanine + 9 arginine + 21 asparagine + 25 aspartate + 12 cysteine + 25 glutamate + 17 glutamine + 31 glycine + 411 H+ + 13 histidine + 18 isoleucine + 31 leucine + 35 lysine + 5 methionine + 8 phenylalanine + 405 Pi + 21 proline + 18 serine + 22 threonine + 8 tryptophan + 21 tyrosine + 36 valine  (lysosome)
   Genes: CTSA or CTSG or LGMN or CTSZ or CTSH or CTSC or CTSD or NAPSA or CTSL or CTSV or CTSK or CTSS or CTSB or TPP1 or CTSW or CTSF or CTSE or CTSO Closed in the default model.

18. MAR05275
   809 ATP + 1618 H2O + plasminogen → 809 ADP + 37 alanine + 42 arginine + 40 asparagine + 36 aspartate + 48 cysteine + 56 glutamate + 31 glutamine + 62 glycine + 810 H+ + 24 histidine + 22 isoleucine + 48 leucine + 49 lysine + 11 methionine + 21 phenylalanine + 809 Pi + 69 proline + 56 serine + 61 threonine + 19 tryptophan + 30 tyrosine + 48 valine  (cytosol) Closed in the default model.

19. MAR05276
   809 ATP + 1618 H2O + plasminogen → 809 ADP + 37 alanine + 42 arginine + 40 asparagine + 36 aspartate + 48 cysteine + 56 glutamate + 31 glutamine + 62 glycine + 810 H+ + 24 histidine + 22 isoleucine + 48 leucine + 49 lysine + 11 methionine + 21 phenylalanine + 809 Pi + 69 proline + 56 serine + 61 threonine + 19 tryptophan + 30 tyrosine + 48 valine  (lysosome)
   Genes: CTSA or CTSG or LGMN or CTSZ or CTSH or CTSC or CTSD or NAPSA or CTSL or CTSV or CTSK or CTSS or CTSB or TPP1 or CTSW or CTSF or CTSE or CTSO Closed in the default model.

20. MAR05277
   621 ATP + 1242 H2O + prothrombin → 621 ADP + 42 alanine + 44 arginine + 25 asparagine + 35 aspartate + 26 cysteine + 51 glutamate + 26 glutamine + 49 glycine + 634 H+ + 13 histidine + 22 isoleucine + 51 leucine + 29 lysine + 9 methionine + 21 phenylalanine + 621 Pi + 33 proline + 38 serine + 36 threonine + 14 tryptophan + 21 tyrosine + 37 valine  (cytosol) Closed in the default model.

21. MAR05278
   621 ATP + 1242 H2O + prothrombin → 621 ADP + 42 alanine + 44 arginine + 25 asparagine + 35 aspartate + 26 cysteine + 51 glutamate + 26 glutamine + 49 glycine + 634 H+ + 13 histidine + 22 isoleucine + 51 leucine + 29 lysine + 9 methionine + 21 phenylalanine + 621 Pi + 33 proline + 38 serine + 36 threonine + 14 tryptophan + 21 tyrosine + 37 valine  (lysosome)
   Genes: CTSA or CTSG or LGMN or CTSZ or CTSH or CTSC or CTSD or NAPSA or CTSL or CTSV or CTSK or CTSS or CTSB or TPP1 or CTSW or CTSF or CTSE or CTSO Closed in the default model.

22. MAR05279
   MAM00186c + 697 ATP + 1394 H2O → 697 ADP + 61 alanine + 27 arginine + 34 asparagine + 45 aspartate + 40 cysteine + 42 glutamate + 17 glutamine + 52 glycine + 699 H+ + 19 histidine + 15 isoleucine + 65 leucine + 58 lysine + 10 methionine + 28 phenylalanine + 697 Pi + 32 proline + 41 serine + 30 threonine + 8 tryptophan + 26 tyrosine + 48 valine  (cytosol) Closed in the default model.

23. MAR05280
   MAM00186l + 697 ATP + 1394 H2O → 697 ADP + 61 alanine + 27 arginine + 34 asparagine + 45 aspartate + 40 cysteine + 42 glutamate + 17 glutamine + 52 glycine + 699 H+ + 19 histidine + 15 isoleucine + 65 leucine + 58 lysine + 10 methionine + 28 phenylalanine + 697 Pi + 32 proline + 41 serine + 30 threonine + 8 tryptophan + 26 tyrosine + 48 valine  (lysosome)
   Genes: CTSA or CTSG or LGMN or CTSZ or CTSH or CTSC or CTSD or NAPSA or CTSL or CTSV or CTSK or CTSS or CTSB or TPP1 or CTSW or CTSF or CTSE or CTSO Closed in the default model.

24. MAR05281
   apoE + 316 ATP + 632 H2O → 316 ADP + 39 alanine + 34 arginine + asparagine + 11 aspartate + 2 cysteine + 40 glutamate + 32 glutamine + 18 glycine + 320 H+ + 2 histidine + 2 isoleucine + 41 leucine + 13 lysine + 8 methionine + 4 phenylalanine + 316 Pi + 8 proline + 14 serine + 12 threonine + 8 tryptophan + 4 tyrosine + 24 valine  (cytosol) Closed in the default model.

25. MAR05282
   apoE + 316 ATP + 632 H2O → 316 ADP + 39 alanine + 34 arginine + asparagine + 11 aspartate + 2 cysteine + 40 glutamate + 32 glutamine + 18 glycine + 320 H+ + 2 histidine + 2 isoleucine + 41 leucine + 13 lysine + 8 methionine + 4 phenylalanine + 316 Pi + 8 proline + 14 serine + 12 threonine + 8 tryptophan + 4 tyrosine + 24 valine  (lysosome)
   Genes: CTSA or CTSG or LGMN or CTSZ or CTSH or CTSC or CTSD or NAPSA or CTSL or CTSV or CTSK or CTSS or CTSB or TPP1 or CTSW or CTSF or CTSE or CTSO

26. MAR05283
   apoA1 + 266 ATP + 532 H2O → 266 ADP + 23 alanine + 17 arginine + 5 asparagine + 16 aspartate + 30 glutamate + 19 glutamine + 11 glycine + 273 H+ + 6 histidine + 41 leucine + 22 lysine + 4 methionine + 8 phenylalanine + 266 Pi + 10 proline + 16 serine + 12 threonine + 5 tryptophan + 7 tyrosine + 15 valine  (cytosol) Closed in the default model.

27. MAR05284
   apoA1 + 266 ATP + 532 H2O → 266 ADP + 23 alanine + 17 arginine + 5 asparagine + 16 aspartate + 30 glutamate + 19 glutamine + 11 glycine + 273 H+ + 6 histidine + 41 leucine + 22 lysine + 4 methionine + 8 phenylalanine + 266 Pi + 10 proline + 16 serine + 12 threonine + 5 tryptophan + 7 tyrosine + 15 valine  (lysosome)
   Genes: CTSA or CTSG or LGMN or CTSZ or CTSH or CTSC or CTSD or NAPSA or CTSL or CTSV or CTSK or CTSS or CTSB or TPP1 or CTSW or CTSF or CTSE or CTSO Closed in the default model.

28. MAR05285
   284 ATP + 568 H2O + STAR → 284 ADP + 21 alanine + 20 arginine + 11 asparagine + 10 aspartate + 5 cysteine + 22 glutamate + 17 glutamine + 21 glycine + 277 H+ + 6 histidine + 10 isoleucine + 31 leucine + 19 lysine + 12 methionine + 6 phenylalanine + 284 Pi + 12 proline + 20 serine + 12 threonine + 5 tryptophan + 4 tyrosine + 21 valine  (lysosome)
   Genes: CTSA or CTSG or LGMN or CTSZ or CTSH or CTSC or CTSD or NAPSA or CTSL or CTSV or CTSK or CTSS or CTSB or TPP1 or CTSW or CTSF or CTSE or CTSO Closed in the default model.

29. MAR05286
   192 ATP + GM2A + 384 H2O → 192 ADP + 10 alanine + 4 arginine + 3 asparagine + 9 aspartate + 8 cysteine + 11 glutamate + 4 glutamine + 13 glycine + 197 H+ + 3 histidine + 12 isoleucine + 28 leucine + 11 lysine + 4 methionine + 5 phenylalanine + 192 Pi + 19 proline + 20 serine + 10 threonine + 3 tryptophan + 4 tyrosine + 12 valine  (lysosome)
   Genes: CTSA or CTSG or LGMN or CTSZ or CTSH or CTSC or CTSD or NAPSA or CTSL or CTSV or CTSK or CTSS or CTSB or TPP1 or CTSW or CTSF or CTSE or CTSO Closed in the default model.

30. MAR05287
   apocytochrome-C + 324 ATP + 648 H2O → 324 ADP + 38 alanine + 23 arginine + 5 asparagine + 14 aspartate + 6 cysteine + 15 glutamate + 7 glutamine + 28 glycine + 316 H+ + 10 histidine + 6 isoleucine + 37 leucine + 14 lysine + 14 methionine + 10 phenylalanine + 324 Pi + 26 proline + 25 serine + 10 threonine + 3 tryptophan + 14 tyrosine + 20 valine  (lysosome)
   Genes: CTSA or CTSG or LGMN or CTSZ or CTSH or CTSC or CTSD or NAPSA or CTSL or CTSV or CTSK or CTSS or CTSB or TPP1 or CTSW or CTSF or CTSE or CTSO Closed in the default model.

31. MAR05288, EC 4.2.1.134
   349 ATP + glycogenin + 698 H2O → 349 ADP + 22 alanine + 12 arginine + 12 asparagine + 26 aspartate + 6 cysteine + 15 glutamate + 14 glutamine + 18 glycine + 360 H+ + 9 histidine + 12 isoleucine + 39 leucine + 18 lysine + 8 methionine + 20 phenylalanine + 349 Pi + 15 proline + 31 serine + 25 threonine + 7 tryptophan + 13 tyrosine + 28 valine  (cytosol)
   Genes: HACD1 or HACD2
   Evidence: PMID 10395894, 10721716, 15489334, 8602861, 8661012 Closed in the default model.

32. MAR05290
   apoB48 + 4562 ATP + 9124 H2O → 4562 ADP + 276 alanine + 150 arginine + 245 asparagine + 234 aspartate + 24 cysteine + 297 glutamate + 231 glutamine + 207 glycine + 4587 H+ + 114 histidine + 287 isoleucine + 536 leucine + 356 lysine + 79 methionine + 224 phenylalanine + 4562 Pi + 171 proline + 393 serine + 299 threonine + 37 tryptophan + 153 tyrosine + 250 valine  (lysosome)
   Genes: CTSA or CTSG or LGMN or CTSZ or CTSH or CTSC or CTSD or NAPSA or CTSL or CTSV or CTSK or CTSS or CTSB or TPP1 or CTSW or CTSF or CTSE or CTSO

33. MAR05291
   474 ATP + 948 H2O + LPL → 474 ADP + 34 alanine + 22 arginine + 20 asparagine + 22 aspartate + 10 cysteine + 31 glutamate + 13 glutamine + 32 glycine + 470 H+ + 16 histidine + 25 isoleucine + 38 leucine + 35 lysine + 7 methionine + 21 phenylalanine + 474 Pi + 20 proline + 43 serine + 25 threonine + 9 tryptophan + 17 tyrosine + 35 valine  (lysosome) Closed in the default model.

34. MAR09817
   104 ATP + 208 H2O + thioredoxin → 104 ADP + 8 alanine + 3 asparagine + 7 aspartate + 5 cysteine + 10 glutamate + 5 glutamine + 5 glycine + 109 H+ + histidine + 4 isoleucine + 6 leucine + 12 lysine + 3 methionine + 9 phenylalanine + 104 Pi + 3 proline + 7 serine + 4 threonine + tryptophan + tyrosine + 11 valine  (cytosol) Closed in the default model.

35. MAR09818
   165 ATP + 330 H2O + mitothioredoxin → 165 ADP + 11 alanine + 9 arginine + 4 asparagine + 12 aspartate + 3 cysteine + 6 glutamate + 10 glutamine + 10 glycine + 163 H+ + 3 histidine + 9 isoleucine + 15 leucine + 11 lysine + 4 methionine + 6 phenylalanine + 165 Pi + 12 proline + 8 serine + 12 threonine + 2 tryptophan + 2 tyrosine + 17 valine  (cytosol) Closed in the default model.

Genes: ALB, CTSA, CTSG, LGMN, CTSZ, CTSH, CTSC, CTSD, NAPSA, CTSL, CTSV, CTSK, CTSS, CTSB, TPP1, CTSW, CTSF, CTSE, CTSO, HACD1, HACD2

Subsystem: Protein degradation